A KEGG organism pathway
Organism: Streptococcus lactarius (Prokaryotes > Bacteria > Bacilli > Streptococcus) (part 1 of 4)
Derived from the reference map by orthology, which does not show that the pathway is active here.

[Reaction sequence 1]
1. Acetyl-[acyl-carrier protein] + Malonyl-[acyl-carrier protein] <=> Acetoacetyl-[acp]. Acetyl-[acyl-carrier protein] + Malonyl-[acyl-carrier protein] <=> Acetoacetyl-[acp] + CO2 + Acyl-carrier protein (R04355, EC 2.3.1.179). Catalysed by 3-oxoacyl-[acyl-carrier-protein] synthase II: fabF (J4854_02320).
2. Acetoacetyl-[acp] <=> (3R)-3-Hydroxybutanoyl-[acyl-carrier protein]. (3R)-3-Hydroxybutanoyl-[acyl-carrier protein] + NADP+ <=> Acetoacetyl-[acp] + NADPH + H+ (R04533, EC 1.1.1.100). Catalysed by 3-oxoacyl-[acyl-carrier protein] reductase: fabG (J4854_02315), J4854_03405.
3. (3R)-3-Hydroxybutanoyl-[acyl-carrier protein] <=> But-2-enoyl-[acyl-carrier protein]. (3R)-3-Hydroxybutanoyl-[acyl-carrier protein] <=> But-2-enoyl-[acyl-carrier protein] + H2O (R04428, EC 4.2.1.59). Catalysed by 3-hydroxyacyl-[acyl-carrier-protein] dehydratase: fabZ (J4854_02330).
4. But-2-enoyl-[acyl-carrier protein] <=> Butyryl-[acp]. Butyryl-[acp] + NAD+ <=> But-2-enoyl-[acyl-carrier protein] + NADH + H+ (R04429, EC 1.3.1.9). Catalysed by enoyl-[acyl-carrier protein] reductase II: fabK (J4854_02305).
5. Butyryl-[acp] + Malonyl-[acyl-carrier protein] <=> 3-Oxohexanoyl-[acp]. Butyryl-[acp] + Malonyl-[acyl-carrier protein] <=> 3-Oxohexanoyl-[acp] + CO2 + Acyl-carrier protein (R04952, EC 2.3.1.179). Catalysed by 3-oxoacyl-[acyl-carrier-protein] synthase II: fabF.
6. 3-Oxohexanoyl-[acp] <=> (3R)-3-Hydroxyhexanoyl-[acyl-carrier protein]. (3R)-3-Hydroxyhexanoyl-[acyl-carrier protein] + NADP+ <=> 3-Oxohexanoyl-[acp] + NADPH + H+ (R04953, EC 1.1.1.100). Catalysed by 3-oxoacyl-[acyl-carrier protein] reductase: fabG, J4854_03405.
7. (3R)-3-Hydroxyhexanoyl-[acyl-carrier protein] <=> trans-Hex-2-enoyl-[acp]. (3R)-3-Hydroxyhexanoyl-[acyl-carrier protein] <=> trans-Hex-2-enoyl-[acp] + H2O (R04954, EC 4.2.1.59). Catalysed by 3-hydroxyacyl-[acyl-carrier-protein] dehydratase: fabZ.
8. trans-Hex-2-enoyl-[acp] <=> Hexanoyl-[acp]. Hexanoyl-[acp] + NAD+ <=> trans-Hex-2-enoyl-[acp] + NADH + H+ (R04955, EC 1.3.1.9). Catalysed by enoyl-[acyl-carrier protein] reductase II: fabK.
9. Hexanoyl-[acp] + Malonyl-[acyl-carrier protein] <=> 3-Oxooctanoyl-[acp]. Hexanoyl-[acp] + Malonyl-[acyl-carrier protein] <=> 3-Oxooctanoyl-[acp] + CO2 + Acyl-carrier protein (R04957, EC 2.3.1.179). Catalysed by 3-oxoacyl-[acyl-carrier-protein] synthase II: fabF.
10. 3-Oxooctanoyl-[acp] <=> (3R)-3-Hydroxyoctanoyl-[acyl-carrier protein]. (3R)-3-Hydroxyoctanoyl-[acyl-carrier protein] + NADP+ <=> 3-Oxooctanoyl-[acp] + NADPH + H+ (R04536, EC 1.1.1.100). Catalysed by 3-oxoacyl-[acyl-carrier protein] reductase: fabG, J4854_03405.
11. (3R)-3-Hydroxyoctanoyl-[acyl-carrier protein] <=> trans-Oct-2-enoyl-[acp]. (3R)-3-Hydroxyoctanoyl-[acyl-carrier protein] <=> trans-Oct-2-enoyl-[acp] + H2O (R04537, EC 4.2.1.59). Catalysed by 3-hydroxyacyl-[acyl-carrier-protein] dehydratase: fabZ.
12. trans-Oct-2-enoyl-[acp] <=> Octanoyl-[acp]. Octanoyl-[acp] + NAD+ <=> trans-Oct-2-enoyl-[acp] + NADH + H+ (R04958, EC 1.3.1.9). Catalysed by enoyl-[acyl-carrier protein] reductase II: fabK.
13. Octanoyl-[acp] + Malonyl-[acyl-carrier protein] <=> 3-Oxodecanoyl-[acp]. Octanoyl-[acp] + Malonyl-[acyl-carrier protein] <=> 3-Oxodecanoyl-[acp] + CO2 + Acyl-carrier protein (R04960, EC 2.3.1.179). Catalysed by 3-oxoacyl-[acyl-carrier-protein] synthase II: fabF.
14. 3-Oxodecanoyl-[acp] <=> (3R)-3-Hydroxydecanoyl-[acyl-carrier protein]. (3R)-3-Hydroxydecanoyl-[acyl-carrier protein] + NADP+ <=> 3-Oxodecanoyl-[acp] + NADPH (R04534, EC 1.1.1.100). Catalysed by 3-oxoacyl-[acyl-carrier protein] reductase: fabG, J4854_03405.
15. (3R)-3-Hydroxydecanoyl-[acyl-carrier protein] <=> trans-Dec-2-enoyl-[acp]. (3R)-3-Hydroxydecanoyl-[acyl-carrier protein] <=> trans-Dec-2-enoyl-[acp] + H2O (R04535, EC 4.2.1.59). Catalysed by 3-hydroxyacyl-[acyl-carrier-protein] dehydratase: fabZ.
16. trans-Dec-2-enoyl-[acp] <=> Decanoyl-[acp]. Decanoyl-[acp] + NAD+ <=> trans-Dec-2-enoyl-[acp] + NADH + H+ (R04961, EC 1.3.1.9). Catalysed by enoyl-[acyl-carrier protein] reductase II: fabK.
17. Decanoyl-[acp] + Malonyl-[acyl-carrier protein] <=> 3-Oxododecanoyl-[acp]. Decanoyl-[acp] + Malonyl-[acyl-carrier protein] <=> 3-Oxododecanoyl-[acp] + CO2 + Acyl-carrier protein (R04963, EC 2.3.1.179). Catalysed by 3-oxoacyl-[acyl-carrier-protein] synthase II: fabF.
18. 3-Oxododecanoyl-[acp] <=> (3R)-3-Hydroxydodecanoyl-[acyl-carrier protein]. (3R)-3-Hydroxydodecanoyl-[acyl-carrier protein] + NADP+ <=> 3-Oxododecanoyl-[acp] + NADPH + H+ (R04964, EC 1.1.1.100). Catalysed by 3-oxoacyl-[acyl-carrier protein] reductase: fabG, J4854_03405.
19. (3R)-3-Hydroxydodecanoyl-[acyl-carrier protein] <=> trans-Dodec-2-enoyl-[acp]. (3R)-3-Hydroxydodecanoyl-[acyl-carrier protein] <=> trans-Dodec-2-enoyl-[acp] + H2O (R04965, EC 4.2.1.59). Catalysed by 3-hydroxyacyl-[acyl-carrier-protein] dehydratase: fabZ.
20. trans-Dodec-2-enoyl-[acp] <=> Dodecanoyl-[acyl-carrier protein]. Dodecanoyl-[acyl-carrier protein] + NAD+ <=> trans-Dodec-2-enoyl-[acp] + NADH + H+ (R04724, EC 1.3.1.9). Catalysed by enoyl-[acyl-carrier protein] reductase II: fabK.
21. Dodecanoyl-[acyl-carrier protein] + Malonyl-[acyl-carrier protein] <=> 3-Oxotetradecanoyl-[acp]. Dodecanoyl-[acyl-carrier protein] + Malonyl-[acyl-carrier protein] <=> 3-Oxotetradecanoyl-[acp] + CO2 + Acyl-carrier protein (R04726, EC 2.3.1.179). Catalysed by 3-oxoacyl-[acyl-carrier-protein] synthase II: fabF.
22. 3-Oxotetradecanoyl-[acp] <=> (3R)-3-Hydroxytetradecanoyl-[acyl-carrier protein]. (3R)-3-Hydroxytetradecanoyl-[acyl-carrier protein] + NADP+ <=> 3-Oxotetradecanoyl-[acp] + NADPH + H+ (R04566, EC 1.1.1.100). Catalysed by 3-oxoacyl-[acyl-carrier protein] reductase: fabG, J4854_03405.
23. (3R)-3-Hydroxytetradecanoyl-[acyl-carrier protein] <=> trans-Tetradec-2-enoyl-[acp]. (3R)-3-Hydroxytetradecanoyl-[acyl-carrier protein] <=> trans-Tetradec-2-enoyl-[acp] + H2O (R04568, EC 4.2.1.59). Catalysed by 3-hydroxyacyl-[acyl-carrier-protein] dehydratase: fabZ.
24. trans-Tetradec-2-enoyl-[acp] <=> Tetradecanoyl-[acp]. Tetradecanoyl-[acp] + NAD+ <=> trans-Tetradec-2-enoyl-[acp] + NADH + H+ (R04966, EC 1.3.1.9). Catalysed by enoyl-[acyl-carrier protein] reductase II: fabK.
25. Tetradecanoyl-[acp] + Malonyl-[acyl-carrier protein] <=> 3-Oxohexadecanoyl-[acp]. Tetradecanoyl-[acp] + Malonyl-[acyl-carrier protein] <=> 3-Oxohexadecanoyl-[acp] + CO2 + Acyl-carrier protein (R04968, EC 2.3.1.179). Catalysed by 3-oxoacyl-[acyl-carrier-protein] synthase II: fabF.
26. 3-Oxohexadecanoyl-[acp] <=> (3R)-3-Hydroxypalmitoyl-[acyl-carrier protein]. (3R)-3-Hydroxypalmitoyl-[acyl-carrier protein] + NADP+ <=> 3-Oxohexadecanoyl-[acp] + NADPH + H+ (R04543, EC 1.1.1.100). Catalysed by 3-oxoacyl-[acyl-carrier protein] reductase: fabG, J4854_03405.
27. (3R)-3-Hydroxypalmitoyl-[acyl-carrier protein] <=> trans-Hexadec-2-enoyl-[acp]. (3R)-3-Hydroxypalmitoyl-[acyl-carrier protein] <=> trans-Hexadec-2-enoyl-[acp] + H2O (R04544, EC 4.2.1.59). Catalysed by 3-hydroxyacyl-[acyl-carrier-protein] dehydratase: fabZ.
28. trans-Hexadec-2-enoyl-[acp] <=> Hexadecanoyl-[acp]. Hexadecanoyl-[acp] + NAD+ <=> trans-Hexadec-2-enoyl-[acp] + NADH + H+ (R04969, EC 1.3.1.9). Catalysed by enoyl-[acyl-carrier protein] reductase II: fabK.

[Reaction sequence 2]
1. Pyruvate <=> (S)-2-Acetolactate. (S)-2-Acetolactate + CO2 <=> 2 Pyruvate (R00226, EC 2.2.1.6). Catalysed by acetolactate synthase I/II/III large subunit: J4854_02140; acetolactate synthase I/III small subunit: ilvN (J4854_02145).
2. (S)-2-Acetolactate <=> 3-Hydroxy-3-methyl-2-oxobutanoic acid (R05071, EC 1.1.1.86). Catalysed by ketol-acid reductoisomerase: ilvC (J4854_02150).
3. 3-Hydroxy-3-methyl-2-oxobutanoic acid => (R)-2,3-Dihydroxy-3-methylbutanoate. (R)-2,3-Dihydroxy-3-methylbutanoate + NADP+ <=> 3-Hydroxy-3-methyl-2-oxobutanoic acid + NADPH + H+ (R04440, EC 1.1.1.86). Catalysed by ketol-acid reductoisomerase: ilvC.
  Alternative to steps 2-3: (S)-2-Acetolactate => (R)-2,3-Dihydroxy-3-methylbutanoate. (R)-2,3-Dihydroxy-3-methylbutanoate + NADP+ <=> (S)-2-Acetolactate + NADPH + H+ (R04439, EC 1.1.1.86). Catalysed by ketol-acid reductoisomerase: ilvC.
4. (R)-2,3-Dihydroxy-3-methylbutanoate <=> 3-Methyl-2-oxobutanoic acid. (R)-2,3-Dihydroxy-3-methylbutanoate <=> 3-Methyl-2-oxobutanoic acid + H2O (R04441, EC 4.2.1.9). Catalysed by dihydroxy-acid dehydratase: ilvD (J4854_00700), ilvD (J4854_05750).
5. 3-Methyl-2-oxobutanoic acid <=> L-Valine. L-Valine + 2-Oxoglutarate <=> 3-Methyl-2-oxobutanoic acid + L-Glutamate (R01214, EC 2.6.1.42). Catalysed by branched-chain amino acid aminotransferase: J4854_05510.
6. New starting compound: 2-Oxobutanoate <=> (S)-2-Aceto-2-hydroxybutanoate. Pyruvate + 2-Oxobutanoate <=> (S)-2-Aceto-2-hydroxybutanoate + CO2 (R08648, EC 2.2.1.6). Catalysed by acetolactate synthase I/II/III large subunit: J4854_02140; acetolactate synthase I/III small subunit: ilvN.
7. (S)-2-Aceto-2-hydroxybutanoate <=> (R)-3-Hydroxy-3-methyl-2-oxopentanoate (R05069, EC 1.1.1.86). Catalysed by ketol-acid reductoisomerase: ilvC.
8. (R)-3-Hydroxy-3-methyl-2-oxopentanoate => (R)-2,3-Dihydroxy-3-methylpentanoate. (R)-2,3-Dihydroxy-3-methylpentanoate + NADP+ <=> (R)-3-Hydroxy-3-methyl-2-oxopentanoate + NADPH + H+ (R05068, EC 1.1.1.86). Catalysed by ketol-acid reductoisomerase: ilvC.
9. (R)-2,3-Dihydroxy-3-methylpentanoate <=> (S)-3-Methyl-2-oxopentanoic acid. (R)-2,3-Dihydroxy-3-methylpentanoate <=> (S)-3-Methyl-2-oxopentanoic acid + H2O (R05070, EC 4.2.1.9). Catalysed by dihydroxy-acid dehydratase: ilvD.
10. (S)-3-Methyl-2-oxopentanoic acid <=> L-Isoleucine. L-Isoleucine + 2-Oxoglutarate <=> (S)-3-Methyl-2-oxopentanoic acid + L-Glutamate (R02199, EC 2.6.1.42). Catalysed by branched-chain amino acid aminotransferase: J4854_05510.

[Reaction sequence 3]
1. 5-Phospho-alpha-D-ribose 1-diphosphate + L-Glutamine <=> 5-Phosphoribosylamine. 5-Phosphoribosylamine + Diphosphate + L-Glutamate <=> L-Glutamine + 5-Phospho-alpha-D-ribose 1-diphosphate + H2O (R01072, EC 2.4.2.14). Catalysed by amidophosphoribosyltransferase: J4854_00300.
2. 5-Phosphoribosylamine <=> 5'-Phosphoribosylglycinamide. ATP + 5-Phosphoribosylamine + Glycine <=> ADP + Orthophosphate + 5'-Phosphoribosylglycinamide (R04144, EC 6.3.4.13). Catalysed by phosphoribosylamine---glycine ligase: purD (J4854_00340).
3. 5'-Phosphoribosylglycinamide <=> 5'-Phosphoribosyl-N-formylglycinamide. 10-Formyltetrahydrofolate + 5'-Phosphoribosylglycinamide <=> Tetrahydrofolate + 5'-Phosphoribosyl-N-formylglycinamide (R04325, EC 2.1.2.2). Catalysed by phosphoribosylglycinamide formyltransferase 1: purN (J4854_00310).
4. 5'-Phosphoribosyl-N-formylglycinamide <=> 2-(Formamido)-N1-(5'-phosphoribosyl)acetamidine. ATP + 5'-Phosphoribosyl-N-formylglycinamide + L-Glutamine + H2O <=> ADP + Orthophosphate + 2-(Formamido)-N1-(5'-phosphoribosyl)acetamidine + L-Glutamate (R04463, EC 6.3.5.3). Catalysed by phosphoribosylformylglycinamidine synthase: J4854_00295.
5. 2-(Formamido)-N1-(5'-phosphoribosyl)acetamidine <=> Aminoimidazole ribotide. ATP + 2-(Formamido)-N1-(5'-phosphoribosyl)acetamidine <=> ADP + Orthophosphate + Aminoimidazole ribotide (R04208, EC 6.3.3.1). Catalysed by phosphoribosylformylglycinamidine cyclo-ligase: J4854_00305.
6. Aminoimidazole ribotide <=> 5-Carboxyamino-1-(5-phospho-D-ribosyl)imidazole. ATP + Aminoimidazole ribotide + HCO3- <=> ADP + Orthophosphate + 5-Carboxyamino-1-(5-phospho-D-ribosyl)imidazole (R07404, EC 6.3.4.18). Catalysed by 5-(carboxyamino)imidazole ribonucleotide synthase: purK (J4854_00350).
7. 5-Carboxyamino-1-(5-phospho-D-ribosyl)imidazole <=> 1-(5-Phospho-D-ribosyl)-5-amino-4-imidazolecarboxylate (R07405, EC 5.4.99.18). Catalysed by 5-(carboxyamino)imidazole ribonucleotide mutase: purE (J4854_00345).
8. 1-(5-Phospho-D-ribosyl)-5-amino-4-imidazolecarboxylate <=> 1-(5'-Phosphoribosyl)-5-amino-4-(N-succinocarboxamide)-imidazole. ATP + 1-(5-Phospho-D-ribosyl)-5-amino-4-imidazolecarboxylate + L-Aspartate <=> ADP + Orthophosphate + 1-(5'-Phosphoribosyl)-5-amino-4-(N-succinocarboxamide)-imidazole (R04591, EC 6.3.2.6). Catalysed by phosphoribosylaminoimidazole-succinocarboxamide synthase: J4854_00290.
9. 1-(5'-Phosphoribosyl)-5-amino-4-(N-succinocarboxamide)-imidazole <=> 1-(5'-Phosphoribosyl)-5-amino-4-imidazolecarboxamide. 1-(5'-Phosphoribosyl)-5-amino-4-(N-succinocarboxamide)-imidazole <=> Fumarate + 1-(5'-Phosphoribosyl)-5-amino-4-imidazolecarboxamide (R04559, EC 4.3.2.2). Catalysed by adenylosuccinate lyase: purB (J4854_00370).
10. 1-(5'-Phosphoribosyl)-5-amino-4-imidazolecarboxamide <=> 1-(5'-Phosphoribosyl)-5-formamido-4-imidazolecarboxamide. 10-Formyltetrahydrofolate + 1-(5'-Phosphoribosyl)-5-amino-4-imidazolecarboxamide <=> Tetrahydrofolate + 1-(5'-Phosphoribosyl)-5-formamido-4-imidazolecarboxamide (R04560, EC 2.1.2.3). Catalysed by phosphoribosylaminoimidazolecarboxamide formyltransferase / IMP cyclohydrolase: purH (J4854_00320).
11. 1-(5'-Phosphoribosyl)-5-formamido-4-imidazolecarboxamide <=> IMP. IMP + H2O <=> 1-(5'-Phosphoribosyl)-5-formamido-4-imidazolecarboxamide (R01127, EC 3.5.4.10). Catalysed by phosphoribosylaminoimidazolecarboxamide formyltransferase / IMP cyclohydrolase: purH.

[Reaction sequence 4]
1. alpha-D-Glucose <=> alpha-D-Glucose 6-phosphate. ATP + alpha-D-Glucose <=> ADP + alpha-D-Glucose 6-phosphate (R01786, EC 2.7.1.2). Catalysed by glucokinase: J4854_06100.
2. alpha-D-Glucose 6-phosphate <=> D-Fructose 6-phosphate (R13199, EC 5.3.1.9). Catalysed by glucose-6-phosphate isomerase: J4854_09655.
3. D-Fructose 6-phosphate <=> D-Fructose 1,6-bisphosphate. ATP + D-Fructose 6-phosphate <=> ADP + D-Fructose 1,6-bisphosphate (R00756, EC 2.7.1.11). Catalysed by 6-phosphofructokinase 1: pfkA (J4854_04350).
4. D-Fructose 1,6-bisphosphate <=> Glycerone phosphate + D-Glyceraldehyde 3-phosphate (R01068, EC 4.1.2.13). Catalysed by fructose-bisphosphate aldolase, class II: J4854_02035.
5. Glycerone phosphate <=> D-Glyceraldehyde 3-phosphate. D-Glyceraldehyde 3-phosphate <=> Glycerone phosphate (R01015, EC 5.3.1.1). Catalysed by triosephosphate isomerase (TIM): J4854_07445.
6. D-Glyceraldehyde 3-phosphate <=> 3-Phospho-D-glyceroyl phosphate. D-Glyceraldehyde 3-phosphate + Orthophosphate + NAD+ <=> 3-Phospho-D-glyceroyl phosphate + NADH + H+ (R01061, EC 1.2.1.12). Catalysed by glyceraldehyde 3-phosphate dehydrogenase (phosphorylating): gap (J4854_07330), gap (J4854_09325).
7. 3-Phospho-D-glyceroyl phosphate <=> 3-Phospho-D-glycerate. ATP + 3-Phospho-D-glycerate <=> ADP + 3-Phospho-D-glyceroyl phosphate (R01512, EC 2.7.2.3). Catalysed by phosphoglycerate kinase: J4854_09320.
8. 3-Phospho-D-glycerate <=> 2-Phospho-D-glycerate. 2-Phospho-D-glycerate <=> 3-Phospho-D-glycerate (R01518, EC 5.4.2.11). Catalysed by 2,3-bisphosphoglycerate-dependent phosphoglycerate mutase: J4854_03215.
9. 2-Phospho-D-glycerate <=> Phosphoenolpyruvate. 2-Phospho-D-glycerate <=> Phosphoenolpyruvate + H2O (R00658, EC 4.2.1.11). Catalysed by enolase 1/2/3: eno (J4854_07335).
10. Phosphoenolpyruvate <=> Pyruvate. ATP + Pyruvate <=> ADP + Phosphoenolpyruvate (R00200, EC 2.7.1.40). Catalysed by pyruvate kinase: pyk (J4854_04355).

[Reaction sequence 5 (genes listed for only part of it)]
1. L-Aspartate <=> 4-Phospho-L-aspartate. ATP + L-Aspartate <=> ADP + 4-Phospho-L-aspartate (R00480, EC 2.7.2.4). Catalysed by aspartate kinase: J4854_02280.
2. 4-Phospho-L-aspartate <=> L-Aspartate 4-semialdehyde. L-Aspartate 4-semialdehyde + Orthophosphate + NADP+ <=> 4-Phospho-L-aspartate + NADPH + H+ (R02291, EC 1.2.1.11). Catalysed by aspartate-semialdehyde dehydrogenase: J4854_06020.
3. L-Aspartate 4-semialdehyde <=> L-Homoserine. L-Homoserine + NAD+ <=> L-Aspartate 4-semialdehyde + NADH + H+ (R01773, EC 1.1.1.3). Catalysed by homoserine dehydrogenase: J4854_06740. Alternatively: L-Homoserine + NADP+ <=> L-Aspartate 4-semialdehyde + NADPH + H+ (R01775, EC 1.1.1.3). Catalysed by homoserine dehydrogenase: J4854_06740.
4. L-Homoserine <=> O-Succinyl-L-homoserine. Succinyl-CoA + L-Homoserine <=> CoA + O-Succinyl-L-homoserine (R01777, EC 2.3.1.46). Catalysed by homoserine O-succinyltransferase/O-acetyltransferase: J4854_07045.
5. O-Succinyl-L-homoserine <=> L-Cystathionine. O-Succinyl-L-homoserine + L-Cysteine <=> L-Cystathionine + Succinate (R03260, EC 2.5.1.48). Catalysed by cystathionine gamma-synthase: J4854_08010.
6. From the product of step 3: L-Homoserine <=> O-Phospho-L-homoserine. ATP + L-Homoserine <=> ADP + O-Phospho-L-homoserine (R01771, EC 2.7.1.39). Catalysed by homoserine kinase: J4854_06735.
7. O-Phospho-L-homoserine <=> L-Cystathionine. Reaction R13363. No gene is listed for this step.
8. L-Cystathionine <=> L-Homocysteine. L-Cystathionine + H2O <=> L-Homocysteine + Ammonia + Pyruvate (R01286, EC 4.4.1.13). Catalysed by cysteine-S-conjugate beta-lyase: J4854_08005.
9. L-Homocysteine <=> L-Methionine. 5-Methyltetrahydropteroyltri-L-glutamate + L-Homocysteine <=> Tetrahydropteroyltri-L-glutamate + L-Methionine (R04405, EC 2.1.1.14). Catalysed by 5-methyltetrahydropteroyltriglutamate--homocysteine methyltransferase: metE (J4854_08760).

[Reaction sequence 6]
1. D-Fructose 6-phosphate <=> D-Glucosamine 6-phosphate. L-Glutamine + D-Fructose 6-phosphate <=> L-Glutamate + D-Glucosamine 6-phosphate (R00768, EC 2.6.1.16). Catalysed by glutamine---fructose-6-phosphate transaminase (isomerizing): glmS (J4854_01455).
2. D-Glucosamine 6-phosphate <=> alpha-D-Glucosamine 1-phosphate. alpha-D-Glucosamine 1-phosphate <=> D-Glucosamine 6-phosphate (R02060, EC 5.4.2.10). Catalysed by phosphoglucosamine mutase: J4854_03945.
3. alpha-D-Glucosamine 1-phosphate <=> N-Acetyl-alpha-D-glucosamine 1-phosphate. Acetyl-CoA + alpha-D-Glucosamine 1-phosphate <=> CoA + N-Acetyl-alpha-D-glucosamine 1-phosphate (R05332, EC 2.3.1.157). Catalysed by bifunctional UDP-N-acetylglucosamine pyrophosphorylase / glucosamine-1-phosphate N-acetyltransferase: glmU (J4854_03530).
4. N-Acetyl-alpha-D-glucosamine 1-phosphate <=> UDP-N-acetyl-alpha-D-glucosamine. UTP + N-Acetyl-alpha-D-glucosamine 1-phosphate <=> Diphosphate + UDP-N-acetyl-alpha-D-glucosamine (R00416, EC 2.7.7.23). Catalysed by bifunctional UDP-N-acetylglucosamine pyrophosphorylase / glucosamine-1-phosphate N-acetyltransferase: glmU.
5. UDP-N-acetyl-alpha-D-glucosamine <=> UDP-N-acetyl-3-(1-carboxyvinyl)-D-glucosamine. Phosphoenolpyruvate + UDP-N-acetyl-alpha-D-glucosamine <=> UDP-N-acetyl-3-(1-carboxyvinyl)-D-glucosamine + Orthophosphate (R00660, EC 2.5.1.7). Catalysed by UDP-N-acetylglucosamine 1-carboxyvinyltransferase: murA (J4854_03885), J4854_04685, J4854_06515.
6. UDP-N-acetyl-3-(1-carboxyvinyl)-D-glucosamine <=> UDP-N-acetylmuramate. UDP-N-acetylmuramate + NAD+ <=> UDP-N-acetyl-3-(1-carboxyvinyl)-D-glucosamine + NADH + H+ (R03191, EC 1.3.1.98). Catalysed by UDP-N-acetylmuramate dehydrogenase: murB (J4854_06725). Alternatively: UDP-N-acetylmuramate + NADP+ <=> UDP-N-acetyl-3-(1-carboxyvinyl)-D-glucosamine + NADPH + H+ (R03192, EC 1.3.1.98). Catalysed by UDP-N-acetylmuramate dehydrogenase: murB.

[Reaction sequence 7]
1. beta-D-Glucose 6-phosphate <=> D-Glucono-1,5-lactone 6-phosphate. beta-D-Glucose 6-phosphate + NADP+ <=> D-Glucono-1,5-lactone 6-phosphate + NADPH + H+ (R02736, EC 1.1.1.363, 1.1.1.49). Catalysed by glucose-6-phosphate 1-dehydrogenase: J4854_07590. Alternatively: beta-D-Glucose 6-phosphate + NAD+ <=> D-Glucono-1,5-lactone 6-phosphate + NADH + H+ (R10907, EC 1.1.1.363). Catalysed by glucose-6-phosphate 1-dehydrogenase: J4854_07590.
2. D-Glucono-1,5-lactone 6-phosphate <=> 6-Phospho-D-gluconate. D-Glucono-1,5-lactone 6-phosphate + H2O <=> 6-Phospho-D-gluconate (R02035, EC 3.1.1.31). Catalysed by 6-phosphogluconolactonase: J4854_07300.
3. 6-Phospho-D-gluconate <=> D-Ribulose 5-phosphate. 6-Phospho-D-gluconate + NADP+ <=> D-Ribulose 5-phosphate + CO2 + NADPH + H+ (R01528, EC 1.1.1.44). Catalysed by 6-phosphogluconate dehydrogenase: gndA (J4854_08245). Alternatively: 6-Phospho-D-gluconate + NAD+ <=> D-Ribulose 5-phosphate + CO2 + NADH + H+ (R10221, EC 1.1.1.343). Catalysed by 6-phosphogluconate dehydrogenase: gndA.

[Reaction sequence 8]
1. Tetrahydrofolate <=> 5,10-Methylenetetrahydrofolate. 5,10-Methylenetetrahydrofolate + Glycine + H2O <=> Tetrahydrofolate + L-Serine (R00945, EC 2.1.2.1). Catalysed by glycine hydroxymethyltransferase: J4854_01885, J4854_05790.
2. 5,10-Methylenetetrahydrofolate <=> 5,10-Methenyltetrahydrofolate. 5,10-Methylenetetrahydrofolate + NADP+ <=> 5,10-Methenyltetrahydrofolate + NADPH (R01220, EC 1.5.1.5). Catalysed by methylenetetrahydrofolate dehydrogenase (NADP+) / methenyltetrahydrofolate cyclohydrolase: J4854_03150.
3. 5,10-Methenyltetrahydrofolate <=> 10-Formyltetrahydrofolate. 5,10-Methenyltetrahydrofolate + H2O <=> 10-Formyltetrahydrofolate + H+ (R01655, EC 3.5.4.9). Catalysed by methylenetetrahydrofolate dehydrogenase (NADP+) / methenyltetrahydrofolate cyclohydrolase: J4854_03150.
4. 10-Formyltetrahydrofolate <=> Tetrahydrofolate. Tetrahydrofolate + Formate + ATP <=> ADP + Orthophosphate + 10-Formyltetrahydrofolate (R00943, EC 6.3.4.3). Catalysed by formate--tetrahydrofolate ligase: J4854_05645.

[Reaction sequence 9]
1. Pantothenate <=> D-4'-Phosphopantothenate. ATP + Pantothenate <=> ADP + D-4'-Phosphopantothenate (R03018, EC 2.7.1.33). Catalysed by type I pantothenate kinase: J4854_06460.
2. D-4'-Phosphopantothenate <=> (R)-4'-Phosphopantothenoyl-L-cysteine. CTP + D-4'-Phosphopantothenate + L-Cysteine <=> CMP + Diphosphate + (R)-4'-Phosphopantothenoyl-L-cysteine (R04231, EC 6.3.2.5). Catalysed by phosphopantothenate---cysteine ligase (CTP): J4854_05640.
3. (R)-4'-Phosphopantothenoyl-L-cysteine <=> Pantetheine 4'-phosphate. (R)-4'-Phosphopantothenoyl-L-cysteine <=> Pantetheine 4'-phosphate + CO2 (R03269, EC 4.1.1.36). Catalysed by phosphopantothenoylcysteine decarboxylase: coaC (J4854_05635).
4. Pantetheine 4'-phosphate <=> Dephospho-CoA. ATP + Pantetheine 4'-phosphate <=> Diphosphate + Dephospho-CoA (R03035, EC 2.7.7.3). Catalysed by pantetheine-phosphate adenylyltransferase: coaD (J4854_02965).
5. Dephospho-CoA <=> CoA. ATP + Dephospho-CoA <=> ADP + CoA (R00130, EC 2.7.1.24). Catalysed by dephospho-CoA kinase: J4854_07760.

[Reaction sequence 10]
1. D-Galactose <=> alpha-D-Galactose (R10619, EC 5.1.3.3). Catalysed by aldose 1-epimerase: J4854_00410.
2. alpha-D-Galactose <=> alpha-D-Galactose 1-phosphate. ATP + alpha-D-Galactose <=> ADP + alpha-D-Galactose 1-phosphate (R01092, EC 2.7.1.6). Catalysed by galactokinase: J4854_06920.
3. alpha-D-Galactose 1-phosphate + UDP-glucose <=> UDP-alpha-D-galactose + D-Glucose 1-phosphate. UDP-glucose + alpha-D-Galactose 1-phosphate <=> D-Glucose 1-phosphate + UDP-alpha-D-galactose (R00955, EC 2.7.7.12). Catalysed by UDPglucose--hexose-1-phosphate uridylyltransferase: galT (J4854_06915).
4. UDP-alpha-D-galactose <=> UDP-glucose. UDP-glucose <=> UDP-alpha-D-galactose (R00291, EC 5.1.3.2). Catalysed by UDP-glucose 4-epimerase: galE (J4854_06910).

[Reaction sequence 11]
1. 3-Methyl-2-oxobutanoic acid + Acetyl-CoA <=> alpha-Isopropylmalate. alpha-Isopropylmalate + CoA <=> Acetyl-CoA + 3-Methyl-2-oxobutanoic acid + H2O (R01213, EC 2.3.3.13). Catalysed by 2-isopropylmalate synthase: J4854_05455.
2. alpha-Isopropylmalate => (2R,3S)-3-Isopropylmalate. alpha-Isopropylmalate <=> 2-Isopropylmaleate + H2O (R03968, EC 4.2.1.33). Catalysed by 3-isopropylmalate/(R)-2-methylmalate dehydratase large subunit: leuC (J4854_05470); 3-isopropylmalate/(R)-2-methylmalate dehydratase small subunit: leuD (J4854_05475). Then: (2R,3S)-3-Isopropylmalate <=> 2-Isopropylmaleate + H2O (R04001, EC 4.2.1.33). Catalysed by 3-isopropylmalate/(R)-2-methylmalate dehydratase large subunit: leuC; 3-isopropylmalate/(R)-2-methylmalate dehydratase small subunit: leuD.
3. (2R,3S)-3-Isopropylmalate <=> 4-Methyl-2-oxopentanoate. (2R,3S)-3-Isopropylmalate + NAD+ <=> (2S)-2-Isopropyl-3-oxosuccinate + NADH + H+ (R04426, EC 1.1.1.85). Catalysed by 3-isopropylmalate dehydrogenase: leuB (J4854_05460). Then: 4-Methyl-2-oxopentanoate + CO2 <=> (2S)-2-Isopropyl-3-oxosuccinate (R01652). Non-enzymatic.

[Reaction sequence 12 (genes listed for only part of it)]
1. Acetyl-CoA <=> Malonyl-CoA. ATP + Acetyl-CoA + HCO3- <=> ADP + Orthophosphate + Malonyl-CoA (R00742, EC 6.4.1.2). Catalysed by acetyl-CoA carboxylase, biotin carboxylase subunit: accC (J4854_02335); acetyl-CoA carboxylase carboxyl transferase subunit alpha: J4854_02345; acetyl-CoA carboxylase carboxyl transferase subunit beta: J4854_02340; acetyl-CoA carboxylase biotin carboxyl carrier protein: J4854_02325.
2. Malonyl-CoA <=> Malonyl-[acyl-carrier protein]. Malonyl-CoA + Acyl-carrier protein <=> CoA + Malonyl-[acyl-carrier protein] (R01626, EC 2.3.1.39). Catalysed by [acyl-carrier-protein] S-malonyltransferase: fabD (J4854_02310).
3. From the substrate of step 1: Acetyl-CoA <=> Acetyl-[acyl-carrier protein]. Reaction R01624. No gene is listed for this step.
4. Acetyl-[acyl-carrier protein] + Malonyl-[acyl-carrier protein] <=> Acetoacetyl-[acp]. Reaction R04355 (fabF), as in step 1 of reaction sequence 1.
  Alternative to steps 3-4: Acetyl-CoA + Malonyl-[acyl-carrier protein] <=> Acetoacetyl-[acp]. Acetyl-CoA + Malonyl-[acyl-carrier protein] <=> Acetoacetyl-[acp] + CoA + CO2 (R10707, EC 2.3.1.180). Catalysed by 3-oxoacyl-[acyl-carrier-protein] synthase III: J4854_02295, J4854_05865.

[Reaction sequence 13]
1. D-Glucose 1-phosphate <=> dTDP-glucose. dTTP + D-Glucose 1-phosphate <=> Diphosphate + dTDP-glucose (R02328, EC 2.7.7.24). Catalysed by glucose-1-phosphate thymidylyltransferase: rfbA (J4854_06995).
2. dTDP-glucose <=> dTDP-4-oxo-6-deoxy-D-glucose. dTDP-glucose <=> dTDP-4-oxo-6-deoxy-D-glucose + H2O (R06513, EC 4.2.1.46). Catalysed by dTDP-glucose 4,6-dehydratase: rfbB (J4854_06985).
3. dTDP-4-oxo-6-deoxy-D-glucose <=> dTDP-4-dehydro-beta-L-rhamnose (R06514, EC 5.1.3.13). Catalysed by dTDP-4-dehydrorhamnose 3,5-epimerase: J4854_06990.
4. dTDP-4-dehydro-beta-L-rhamnose <=> dTDP-L-rhamnose. dTDP-L-rhamnose + NADP+ <=> dTDP-4-dehydro-beta-L-rhamnose + NADPH + H+ (R02777, EC 1.1.1.133). Catalysed by dTDP-4-dehydrorhamnose reductase: rfbD (J4854_04545).

[Reaction sequence 14 (genes listed for only part of it)]
1. D-Glucose 1-phosphate <=> UDP-glucose. UTP + D-Glucose 1-phosphate <=> Diphosphate + UDP-glucose (R00289, EC 2.7.7.9). Catalysed by UTP--glucose-1-phosphate uridylyltransferase: galU (J4854_09605).
2. UDP-glucose <=> Amylose. Reaction R00292. No gene is listed for this step.
3. From the substrate of step 1: D-Glucose 1-phosphate <=> ADP-glucose. ATP + D-Glucose 1-phosphate <=> Diphosphate + ADP-glucose (R00948, EC 2.7.7.27). Catalysed by glucose-1-phosphate adenylyltransferase: J4854_03820, glgD (J4854_03825), glgD (J4854_08745), J4854_08750.
4. ADP-glucose <=> Amylose. ADP-glucose + Amylose <=> ADP + Amylose (R02421, EC 2.4.1.21). Catalysed by starch synthase: glgA (J4854_03830).
5. Amylose <=> Starch (R02110, EC 2.4.1.18). Catalysed by 1,4-alpha-glucan branching enzyme: glgB (J4854_03815).

[Reaction sequence 15]
1. Dimethylallyl diphosphate + Isopentenyl diphosphate <=> Geranyl diphosphate. Dimethylallyl diphosphate + Isopentenyl diphosphate <=> Diphosphate + Geranyl diphosphate (R01658, EC 2.5.1.1). Catalysed by geranylgeranyl diphosphate synthase, type II: J4854_03175.
2. Geranyl diphosphate + Isopentenyl diphosphate <=> trans,trans-Farnesyl diphosphate. Geranyl diphosphate + Isopentenyl diphosphate <=> Diphosphate + trans,trans-Farnesyl diphosphate (R02003, EC 2.5.1.10). Catalysed by geranylgeranyl diphosphate synthase, type II: J4854_03175.
3. trans,trans-Farnesyl diphosphate + Isopentenyl diphosphate <=> Geranylgeranyl diphosphate. trans,trans-Farnesyl diphosphate + Isopentenyl diphosphate <=> Diphosphate + Geranylgeranyl diphosphate (R02061, EC 2.5.1.29). Catalysed by geranylgeranyl diphosphate synthase, type II: J4854_03175.

[Reaction sequence 16]
1. L-Glutamate <=> L-Glutamyl 5-phosphate. ATP + L-Glutamate <=> ADP + L-Glutamyl 5-phosphate (R00239, EC 2.7.2.11). Catalysed by glutamate 5-kinase: J4854_06600.
2. L-Glutamyl 5-phosphate <=> L-Glutamate 5-semialdehyde. L-Glutamate 5-semialdehyde + Orthophosphate + NADP+ <=> L-Glutamyl 5-phosphate + NADPH + H+ (R03313, EC 1.2.1.41). Catalysed by glutamate-5-semialdehyde dehydrogenase: J4854_06595.

This pathway is Metabolic pathways - Streptococcus lactarius.
KEGG pathway slat01100
Class: Pathway map
